Butanoate metabolism in an organism or community that the file does not name
Subsystem of RECON4_modified (SysBioChalmers/EnzymeConstrained_humanModels), a genome-scale metabolic model of an organism or community that the file does not name. It holds 10 reactions and 21 genes.

1. HMR_0718, EC 1.1.99.2
   AKG + FADH2 => 2-hydroxyglutarate + FAD  (cytosol)
   Genes: L2HGDH

2. HMR_0719, EC 1.1.1.95
   AKG + H+ + NADH => 2-hydroxyglutarate + NAD+  (cytosol)
   Genes: PHGDH

3. HMR_1436, EC 6.2.1.16
   acetoacetate + ATP + CoA => acetoacetyl-CoA + AMP + PPi  (cytosol)
   Genes: AACS

4. HMR_1434, EC 2.3.1.9
   acetoacetyl-CoA + CoA <=> 2 acetyl-CoA  (cytosol)
   Genes: ACAT2

5. HMR_3163, EC 1.3.99.3
   butyryl-CoA + FAD => crotonyl-CoA + FADH2  (mitochondria)
   Genes: ACAD10 or ACADM or ACADS or ACAD8 or ACAD9 or ACADSB or ACAD11

6. HMR_7709, EC 4.2.1.55
   (R)-3-hydroxybutanoyl-CoA <=> crotonyl-CoA + H2O  (mitochondria)
   Genes: ECHDC2

7. 3-Hydroxybutyryl Coenzyme A Dehydratase, Mitochondrial, EC 4.2.1.55
   crotonyl-CoA + H2O <=> (R)-3-hydroxybutanoyl-CoA  (mitochondria)
   Genes: ECHDC2
   Evidence: PMID 9073515

8. HMR_4461, EC 1.1.1.30
   (R)-3-hydroxybutanoate + NAD+ <=> acetoacetate + H+ + NADH  (mitochondria)
   Genes: BDH1 or BDH2

9. HMR_4604, EC 2.3.3.10
   acetoacetyl-CoA + acetyl-CoA + H2O => CoA + HMG-CoA  (peroxisome)
   Genes: HMGCS1 or HMGCS2

10. HMR_5351, EC 1.1.1.27
   2-hydroxybutyrate + NAD+ <=> 2-oxobutyrate + H+ + NADH  (cytosol)
   Genes: LDHB or UEVLD or LDHC or LDHAL6A or LDHAL6B